Amino sugar and nucleotide sugar metabolism in Roseateles depolymerans
Subsystem of KBase model GCF_001483865.1, a genome-scale metabolic model of Roseateles depolymerans. It holds 12 reactions and 13 genes.
The model file names no subsystems; reactions are grouped by the subsystem or pathway that their identifiers have in BiGG, VMH, KEGG or MetaCyc, so a group may be only a fragment of its pathway.

- CDP-glucose => H2O + CDP-4-dehydro-6-deoxy-D-glucose in the cytosol. CDPglucose 4,6-hydro-lyase (EC 4.2.1.45), encoded by RD2015_RS20150.
- H2O + N-Acetyl-D-glucosamine 6-phosphate <=> Acetate + D-Glucosamine phosphate in the cytosol. N-Acetyl-D-glucosamine-6-phosphate amidohydrolase (EC 3.5.1.25), encoded by RD2015_RS02605.
- H2O + D-Glucosamine phosphate => NH3 + D-fructose-6-phosphate in the cytosol. D-glucosamine-6-phosphate aminohydrolase (ketol isomerizing) (EC 3.5.99.6), encoded by RD2015_RS02610.
- D-Glucosamine1-phosphate <=> D-Glucosamine phosphate in the cytosol. D-Glucosamine 1-phosphate 1,6-phosphomutase (EC 5.4.2.10), encoded by RD2015_RS10675.
- NADP + UDP-MurNAc <=> NADPH + H+ + UDP-N-acetylglucosamine enolpyruvate in the cytosol. UDP-N-acetylmuramate:NADP+ oxidoreductase (EC 1.1.1.158, 1.3.1.98), encoded by RD2015_RS17820.
- UDP-N-acetylglucosamine + Phosphoenolpyruvate <=> Phosphate + UDP-N-acetylglucosamine enolpyruvate in the cytosol. Phosphoenolpyruvate:UDP-N-acetyl-D-glucosamine 1-carboxyvinyl-transferase (EC 2.5.1.7), encoded by RD2015_RS24015.
- H2O + Chitobiose => 2 N-Acetyl-D-glucosamine in the cytosol. chitobiose N-acetylglucosaminohydrolase (EC 3.2.1.52), encoded by RD2015_RS02615.
- Acetyl-CoA + D-Glucosamine1-phosphate => CoA + H+ + N-Acetyl-D-glucosamine1-phosphate in the cytosol. Acetyl-CoA:D-glucosamine-1-phosphate N-acetyltransferase (EC 2.3.1.157), encoded by RD2015_RS21315.
- UTP + N-Acetyl-D-glucosamine1-phosphate <=> PPi + UDP-N-acetylglucosamine in the cytosol. UTP:N-acetyl-alpha-D-glucosamine-1-phosphate uridylyltransferase (EC 2.7.7.23), encoded by RD2015_RS21315.
- H2O + UDP-N-acetylglucosamine => UDP + N-Acetyl-D-mannosamine in the cytosol. UDP-N-acetyl-D-glucosamine 2-epimerase (EC 3.2.1.183, 5.1.3.14), encoded by RD2015_RS19275.
- UDP-N-acetylglucosamine <=> UDP-N-acetyl-D-galactosamine in the cytosol. UDP-N-acetyl-D-glucosamine 4-epimerase (EC 5.1.3.2, 5.1.3.7), encoded by RD2015_RS19240 and RD2015_RS20180 and RD2015_RS10895 and RD2015_RS20205.
- UDP-N-acetylglucosamine <=> UDP-N-acetyl-D-mannosamine in the cytosol. UDP-N-acetyl-D-glucosamine 2-epimerase (EC 5.1.3.14), encoded by RD2015_RS19275.